One subsystem of Path2Models BMID000000141222, a genome-scale metabolic model of Geobacillus sp. (strain Y412MC61): 10 reactions and 32 genes.
The model assigns no subsystems; reactions are grouped by the KEGG pathway of their KEGG reaction, so a group may be only a fragment of its pathway. Arrows are two-way because the pipeline did not curate directions.

reaction | equation | compartment | EC | gene rule | PMID
(S)-3-Hydroxybutanoyl-CoA hydro-lyase | H2O + crotonoyl-CoA(4-) ⇌ (S)-3-hydroxybutanoyl-CoA(4-) | intracellular | 4.2.1.-, 4.2.1.116, 4.2.1.17, 4.2.1.55 | GYMC61_0829 or GYMC61_2280 or MetaCyc_GI3L_789_MONOMER or MetaCyc_GI3L_881_MONOMER or MetaCyc_GI3L_1972_MONOMER or MetaCyc_GI3L_2374_MONOMER or MetaCyc_GI3L_2538_MONOMER or MetaCyc_GI3L_2614_MONOMER or MetaCyc_GI3L_2856_MONOMER or MetaCyc_GI3L_2935_MONOMER or MetaCyc_GI3L_2969_MONOMER or MetaCyc_GI3L_2970_MONOMER | -
(S)-3-Hydroxybutanoyl-CoA:NAD+ oxidoreductase | H(+) + NADH(2-) + acetoacetyl-CoA(4-) ⇌ (S)-3-hydroxybutanoyl-CoA(4-) + NAD(+) | intracellular | 1.1.1.157, 1.1.1.211, 1.1.1.35 | GYMC61_3088 or GYMC61_2109 or GYMC61_2279 or GYMC61_2861 or GYMC61_3452 | -
4-Trimethylammoniobutanal:NAD+ 1-oxidoreductase | H2O + NAD(+) + 4-trimethylammoniobutanal ⇌ 2 H(+) + NADH(2-) + 4-(trimethylammonio)butanoate | intracellular | 1.2.1.3, 1.2.1.47 | GYMC61_1054 or GYMC61_1253 or GYMC61_2307 or GYMC61_3296 | -
Butanoyl-CoA:(acceptor) 2,3-oxidoreductase | H(+) + NADH(2-) + crotonoyl-CoA(4-) ⇌ butanoyl-CoA + NAD(+) | intracellular | 1.3.1.44, 1.3.8.1, 1.3.99.2 | GYMC61_0736 or GYMC61_1801 | -
N6-(L-1,3-Dicarboxypropyl)-L-lysine:NAD+ oxidoreductase | H2O + L-saccharopine + NAD(+) ⇌ H(+) + NADH(2-) + allysine zwitterion + L-glutamate | intracellular | 1.5.1.9 | MetaCyc_GI3L_1322_MONOMER | -
Acetyl-CoA:acetyl-CoA C-acetyltransferase | CoA + acetoacetyl-CoA(4-) ⇌ 2 acetyl-CoA(4-) | intracellular | 2.3.1.16, 2.3.1.9 | GYMC61_2110 or GYMC61_2284 or GYMC61_2498 or GYMC61_3453 | -
D-Lysine:2-oxocarboxylate aminotransferase | a 2-oxocarboxylate + D-lysinium(1+) ⇌ a D-amino acid + 6-amino-2-oxohexanoic acid zwitterion | intracellular | 2.6.1.21 | GYMC61_1476 | -
2-Oxoadipate:lipoamde 2-oxidoreductase(decarboxylating and acceptor-succinylating) | 2 H(+) + 2-oxoadipate(2-) + Enzyme N6-(lipoyl)lysine ⇌ CO(2) + [Dihydrolipoyllysine-residue succinyltransferase] S-glutaryldihydrolipoyllysine | intracellular | 1.2.4.2 | GYMC61_1796 | -
Glutaryl-CoA:dihydrolipoamide S-succinyltransferase | dihydrolipoylprotein + glutaryl-CoA(5-) ⇌ CoA + [Dihydrolipoyllysine-residue succinyltransferase] S-glutaryldihydrolipoyllysine | intracellular | 2.3.1.61 | GYMC61_1797 | -
L-lysine carboxy-lyase (cadaverine-forming) | H(+) + L-lysinium(1+) ⇌ CO(2) + cadaverine | intracellular | 4.1.1.18 | GYMC61_1838 | -

Subsystem: Lysine degradation